Cardiolipin Biosynthesis CL(i-15:0/i-15:0/a-17:0/19:0) (PW599808)

Organism: Bos taurus
Category: Metabolic
Propagated by homology from PW451332

Summary
Cardiolipin (CL) is an important component of the inner mitochondrial membrane where it constitutes about 20% of the total lipid composition. It is essential for the optimal function of numerous enzymes that are involved in mitochondrial energy metabolism (Wikipedia). Cardiolipin biosynthesis occurs mainly in the mitochondria, but there also exists an alternative synthesis route for CDP-diacylglycerol that takes place in the endoplasmic reticulum. This second route may supplement this pathway. All membrane-localized enzymes are coloured dark green in the image. First, dihydroxyacetone phosphate (or glycerone phosphate) from glycolysis is used by the cytosolic enzyme glycerol-3-phosphate dehydrogenase [NAD(+)] to synthesize sn-glycerol 3-phosphate. Second, the mitochondrial outer membrane enzyme glycerol-3-phosphate acyltransferase esterifies an acyl-group to the sn-1 position of sn-glycerol 3-phosphate to form 1-acyl-sn-glycerol 3-phosphate (lysophosphatidic acid or LPA). Third, the enzyme 1-acyl-sn-glycerol-3-phosphate acyltransferase converts LPA into phosphatidic acid (PA or 1,2-diacyl-sn-glycerol 3-phosphate) by esterifying an acyl-group to the sn-2 position of the glycerol backbone. PA is then transferred to the inner mitochondrial membrane to continue cardiolipin synthesis. Fourth, magnesium-dependent phosphatidate cytidylyltransferase catalyzes the conversion of PA into CDP-diacylglycerol. Fifth, CDP-diacylglycerol--glycerol-3-phosphate 3-phosphatidyltransferase synthesizes phosphatidylglycerophosphate (PGP). Sixth, phosphatidylglycerophosphatase and protein-tyrosine phosphatase dephosphorylates PGP to form phosphatidylglycerol (PG). Last, cardiolipin synthase catalyzes the synthesis of cardiolipin by transferring a phosphatidyl group from a second CDP-diacylglycerol to PG. It requires a divalent metal cation cofactor.

Reactions among these elements
1. Dihydroxyacetone phosphate + NADH => Glycerol 3-phosphate + NAD; catalysed by Glycerol-3-phosphate dehydrogenase [NAD(+)], cytoplasmic (GPD1)
2. Isopentadecanoyl-CoA + Glycerol 3-phosphate => Coenzyme A + LysoPA(i-15:0/0:0); catalysed by Glycerol-3-phosphate acyltransferase

Proteins
Glycerol-3-phosphate dehydrogenase [NAD(+)], cytoplasmic (GPD1, Q5EA88); Glycerol-3-phosphate dehydrogenase [NAD(+)], cytoplasmic (GPD1, Q2HJE6); Phosphatidate cytidylyltransferase 2 (CDS2, A0JNC1); CDP-diacylglycerol--glycerol-3-phosphate 3-phosphatidyltransferase, mitochondrial (PGS1, Q2KJ28); Glycerol-3-phosphate acyltransferase; 1-Acyl-sn-glycerol-3-phosphate acyltransferase epsilon; Phosphatidylglycerophosphatase and protein-tyrosine phosphatase 1; Cardiolipin synthase

Genes in the diagram
GPAM, AGPAT4, PTPMT1, CRLS1

Metabolites
CDP-DG(i-15:0/i-15:0); Coenzyme A; Cytidine monophosphate; Cytidine triphosphate; Dihydroxyacetone phosphate; Glycerol 3-phosphate; Hydrogen Ion; Isopentadecanoyl-CoA; LysoPA(i-15:0/0:0); NAD; NADH; PA(i-15:0/i-15:0); PG(16:0/16:0); Phosphate; Pyrophosphate; Water